A KEGG organism pathway
Organism: Nitrosomonas sp. Is79A3 (Prokaryotes > Bacteria > Betaproteobacteria > Nitrosomonas)
Projected from a reference pathway through KEGG orthologs, so not all of it need apply to this organism.
Only part of this genome's gene assignments is listed here.

## Reactions
Squalene <=> Diploptene (R07322, EC 5.4.99.17). Catalysed by squalene-hopene/tetraprenyl-beta-curcumene cyclase: Nit79A3_1066.
Squalene => Diplopterol. Squalene + H2O <=> Diplopterol (R07323, EC 4.2.1.129). Catalysed by squalene-hopene/tetraprenyl-beta-curcumene cyclase: Nit79A3_1066.

This pathway is Sesquiterpenoid and triterpenoid biosynthesis - Nitrosomonas sp. Is79A3.
KEGG pathway nii00909
Class: Metabolism > Metabolism of terpenoids and polyketides

Sesquiterpenoids (C15 terpenoids) are a group of terpenoids consisting of three isoprene units. They are derive from farnesyl diphosphate (FPP) and can be cyclized to produce various skeletal structures. Sesquiterpenoid biosynthesis begins with the loss of diphosphate from FPP under the action of sesquiterpene synthesis enzymes, generating an allylic cation that is highly susceptible to intramolecular attacks. Cyclization of the farnesyl cation may take place onto either of the remaining double bonds with the result that 6-, 10-, or 11-membered rings may be formed. Many sesquiterpenoids have been isolated from plants, fungi, marine organisms, and Streptomyces species. This map shows a few examples of acyclic and cyclic sesquiterpenoids.
